One subsystem of Path2Models BMID000000141514, a genome-scale metabolic model of Sulfolobus islandicus (strain Y.G.57.14 / Yellowstone #1): 10 reactions and 13 genes.
The model assigns no subsystems; reactions are grouped by the KEGG pathway of their KEGG reaction, so a group may be only a fragment of its pathway. Arrows are two-way because the pipeline did not curate directions.

1. Homogentisate:oxygen 1,2-oxidoreductase (decyclizing), EC 1.13.11.5
   H(+) + 4-maleylacetoacetate ⇌ homogentisate + dioxygen  (intracellular)
   Genes: YG5714_RS03825 [YG5714_0786] or MetaCyc_GHF0_817_MONOMER

2. 4-hydroxyphenylacetate,NADH:oxygen oxidoreductase (3-hydroxylating), EC 1.14.14.9
   H2O + (3,4-dihydroxyphenyl)acetate + NAD(+) ⇌ H(+) + NADH(2-) + dioxygen + 4-hydroxyphenylacetate  (intracellular)
   Genes: YG5714_RS04930 [YG5714_1009]

3. 3,4-dihydroxyphenylethyleneglycol:NAD+ oxidoreductase, EC 1.1.1.1
   3,4-dihydroxyphenylethyleneglycol + NAD(+) ⇌ H(+) + NADH(2-) + 3,4-dihydroxymandelaldehyde  (intracellular)
   Genes: YG5714_RS01945 [YG5714_0392] or MetaCyc_GHF0_293_MONOMER or MetaCyc_GHF0_1419_MONOMER

4. 3-Hydroxyphenylacetate,NADH:oxygen oxidoreductase (3-hydroxylating), EC 1.14.14.9
   H2O + (3,4-dihydroxyphenyl)acetate + NAD(+) ⇌ H(+) + NADH(2-) + 3-hydroxyphenylacetate + dioxygen  (intracellular)
   Genes: YG5714_RS04930 [YG5714_1009]

5. 4-Hydroxyphenylethanol:NAD+ oxidoreductase, EC 1.1.1.1, 1.1.1.90
   H(+) + NADH(2-) + (4-hydroxyphenyl)acetaldehyde ⇌ 2-(4-hydroxyphenyl)ethanol + NAD(+)  (intracellular)
   Genes: MetaCyc_GHF0_293_MONOMER or MetaCyc_GHF0_1419_MONOMER

6. L-Tyrosine:oxygen oxidoreductase (deaminating), EC 1.4.3.2
   H(+) + H2O + dioxygen + L-tyrosine zwitterion ⇌ H(+) + NH4(+) + 3-(4-hydroxyphenyl)pyruvate + hydrogen peroxide  (intracellular)
   Genes: YG5714_RS06435 [YG5714_1319] or hisC [YG5714_1544] or YG5714_RS08530 [YG5714_1749]

7. L-tyrosine:2-oxoglutarate aminotransferase, EC 2.6.1.1, 2.6.1.5, 2.6.1.57, 2.6.1.9
   2-oxoglutarate + L-tyrosine zwitterion ⇌ 3-(4-hydroxyphenyl)pyruvate + L-glutamate  (intracellular)
   Genes: YG5714_RS06435 [YG5714_1319] or hisC [YG5714_1544] or YG5714_RS08530 [YG5714_1749]

8. L-tyrosine:pyruvate aminotransferase, EC 2.6.1.58
   pyruvate + L-tyrosine zwitterion ⇌ 3-(4-hydroxyphenyl)pyruvate + L-alanine zwitterion  (intracellular)
   Genes: YG5714_RS06435 [YG5714_1319] or hisC [YG5714_1544] or YG5714_RS08530 [YG5714_1749]

9. 3,4-Dihydroxyphenylacetate:oxygen 2,3-oxidoreductase (decyclizing), EC 1.13.11.15
   H(+) + 5-Carboxymethyl-2-hydroxymuconic semialdehyde ⇌ dioxygen + (3,4-dihydroxyphenyl)acetate  (intracellular)
   Genes: MetaCyc_GHF0_1044_MONOMER

10. 4-fumarylacetoacetate fumarylhydrolase, EC 3.7.1.2
   H2O + 4-fumarylacetoacetate(2-) ⇌ H(+) + acetoacetate + fumarate(2-)  (intracellular)
   Genes: MetaCyc_GHF0_316_MONOMER or MetaCyc_GHF0_2470_MONOMER or MetaCyc_GHF0_2649_MONOMER

Genes: YG5714_RS01945, MetaCyc_GHF0_293_MONOMER, MetaCyc_GHF0_1419_MONOMER, YG5714_RS03825, MetaCyc_GHF0_817_MONOMER, YG5714_RS04930, YG5714_RS06435, hisC, YG5714_RS08530, MetaCyc_GHF0_1044_MONOMER, MetaCyc_GHF0_316_MONOMER, MetaCyc_GHF0_2470_MONOMER, MetaCyc_GHF0_2649_MONOMER

Subsystem: Tyrosine metabolism